One subsystem of Klebsiella_pneumoniae_subsp._pneumoniae_HS11286_Metacyc (JunGeng/Microbiota-D3), a genome-scale metabolic model of Klebsiella pneumoniae subsp. pneumoniae HS11286: 3 reactions and 5 genes.

1. L-leucine:2-oxoglutarate aminotransferase;leucine aminotransferase;leucine transaminase, EC 2.6.1.6, 2.6.1.42
   2-oxoglutarate + L-leucine <=> 4-methyl-2-oxopentanoate + L-glutamate  (system)
   Genes: KPHS_01160 or KPHS_23390

2. 4-methyl-2-oxopentanoate dehydrogenase, EC 1.2.1.25
   4-methyl-2-oxopentanoate + coenzyme A + NAD+ => CO2 + isovaleryl-CoA + NADH  (system)
   Genes: KPHS_09950 or KPHS_p200270

3. isovaleryl-CoA dehydrogenase;isovaleryl-CoA:FAD oxidoreductase, EC 1.3.8.4
   ETF-Oxidized + isovaleryl-CoA + H+ => 3-methylcrotonyl-CoA + ETF-Reduced  (system)
   Genes: KPHS_04270

Subsystem: L-leucine degradation I